Cardiolipin Biosynthesis CL(a-13:0/i-22:0/i-21:0/i-13:0)[rac] (SMP0490039)

Organism: Homo sapiens
Category: Metabolite Pathway / Metabolic

Description:
Cardiolipin (CL) is an important component of the inner mitochondrial membrane where it constitutes about 20% of the total lipid composition. It is essential for the optimal function of numerous enzymes that are involved in mitochondrial energy metabolism (Wikipedia). Cardiolipin biosynthesis occurs mainly in the mitochondria, but there also exists an alternative synthesis route for CDP-diacylglycerol that takes place in the endoplasmic reticulum. This second route may supplement this pathway. All membrane-localized enzymes are coloured dark green in the image. First, dihydroxyacetone phosphate (or glycerone phosphate) from glycolysis is used by the cytosolic enzyme glycerol-3-phosphate dehydrogenase [NAD(+)] to synthesize sn-glycerol 3-phosphate. Second, the mitochondrial outer membrane enzyme glycerol-3-phosphate acyltransferase esterifies an acyl-group to the sn-1 position of sn-glycerol 3-phosphate to form 1-acyl-sn-glycerol 3-phosphate (lysophosphatidic acid or LPA). Third, the enzyme 1-acyl-sn-glycerol-3-phosphate acyltransferase converts LPA into phosphatidic acid (PA or 1,2-diacyl-sn-glycerol 3-phosphate) by esterifying an acyl-group to the sn-2 position of the glycerol backbone. PA is then transferred to the inner mitochondrial membrane to continue cardiolipin synthesis. Fourth, magnesium-dependent phosphatidate cytidylyltransferase catalyzes the conversion of PA into CDP-diacylglycerol. Fifth, CDP-diacylglycerol--glycerol-3-phosphate 3-phosphatidyltransferase synthesizes phosphatidylglycerophosphate (PGP). Sixth, phosphatidylglycerophosphatase and protein-tyrosine phosphatase dephosphorylates PGP to form phosphatidylglycerol (PG). Last, cardiolipin synthase catalyzes the synthesis of cardiolipin by transferring a phosphatidyl group from a second CDP-diacylglycerol to PG. It requires a divalent metal cation cofactor.

Proteins:
Glycerol-3-phosphate dehydrogenase [NAD(+)], cytoplasmic (GPD1, P21695); 1-Acyl-sn-glycerol-3-phosphate acyltransferase epsilon (AGPAT5, Q9NUQ2); Phosphatidate cytidylyltransferase 2 (CDS2, O95674); CDP-diacylglycerol--glycerol-3-phosphate 3-phosphatidyltransferase, mitochondrial (PGS1, Q32NB8); Phosphatidylglycerophosphatase and protein-tyrosine phosphatase 1 (PTPMT1, Q8WUK0); Cardiolipin synthase (CRLS1, Q9UJA2); Glycerol-3-phosphate acyltransferase

Genes in the diagram:
GPAM

Metabolites:
Anteisotridecanoyl-CoA; CDP-DG(a-13:0/i-22:0); CDP-DG(i-21:0/i-13:0); Coenzyme A; Cytidine monophosphate; Cytidine triphosphate; Dihydroxyacetone phosphate; Glycerol 3-phosphate; Hydrogen Ion; Isodocosanoyl-CoA; LysoPA(a-13:0/0:0); NAD; NADH; PA(a-13:0/i-22:0); PG(16:0/16:0); PGP(a-13:0/i-22:0); Phosphate; Pyrophosphate; Water

Reactions among these elements:
1. Dihydroxyacetone phosphate + NADH => Glycerol 3-phosphate + NAD; catalyst: Glycerol-3-phosphate dehydrogenase [NAD(+)], cytoplasmic (GPD1)
2. Anteisotridecanoyl-CoA + Glycerol 3-phosphate => Coenzyme A + LysoPA(a-13:0/0:0); catalyst: Glycerol-3-phosphate acyltransferase (GPAM)
3. LysoPA(a-13:0/0:0) + Isodocosanoyl-CoA => PA(a-13:0/i-22:0) + Coenzyme A; catalyst: 1-Acyl-sn-glycerol-3-phosphate acyltransferase epsilon (AGPAT5)
4. Cytidine triphosphate + PA(a-13:0/i-22:0) => Pyrophosphate + CDP-DG(a-13:0/i-22:0); catalyst: Phosphatidate cytidylyltransferase 2 (CDS2)
5. CDP-DG(a-13:0/i-22:0) + Glycerol 3-phosphate => PGP(a-13:0/i-22:0) + Cytidine monophosphate; catalyst: CDP-diacylglycerol--glycerol-3-phosphate 3-phosphatidyltransferase, mitochondrial (PGS1)

References:
PMID 16678169, PMID 21173190, PMID 22409430, PMID 16460752, PMID 24549054, PMID 7772607, PMID 14702039, PMID 17974005